2702.105 (emmamglass/Gardnerella_Pangenome): Porphyrin and chlorophyll metabolism
Organism: Gardnerella vaginalis
13 reactions and 12 genes.
The model file names no subsystems; reactions are grouped by the subsystem or pathway that their identifiers have in BiGG, VMH, KEGG or MetaCyc, so a group may be only a fragment of its pathway.
The model names genes by KEGG entries, such as ckp:ckrop_1905. These are probably homologs, not this organism's own genes.

1. (S)-4-Amino-5-oxopentanoate 4,5-aminomutase, EC 5.4.3.8
   L-Glutamate1-semialdehyde <-> 5-Aminolevulinate  (cytosol)
   Genes: ckp:ckrop_1905

2. S-Adenosyl-L-Methionine:Cobalt-Precorrin-5B (C1)-Methyltransferase, EC 2.1.1.195
   Cobalt-precorrin 5B + S-Adenosyl-L-methionine <-> Cobalt-precorrin 6 + S-Adenosyl-homocysteine + H+  (cytosol)
   Genes: fpra:CG447_11805 or pth:PTH_0951

3. 3-vinylbacteriochlorophyllide-a:ferredoxin oxidoreductase
   Chlorophyllide + 2 H+ + Reducedferredoxin <-> 2-deacetyl-2-vinyl bacteriochlorophyllide a + Oxidizedferredoxin  (cytosol)
   Genes: paa:Paes_1535

4. 3-hydroxyethylbacteriochlorophyllide-a:ferredoxin oxidoreductase
   2-devinyl-2-hydroxyethylchlorophyllide a + 2 H+ + Reducedferredoxin <-> 3-Hydroxyethylbacteriochlorophyllide a + Oxidizedferredoxin  (cytosol)
   Genes: paa:Paes_1535

5. Anaerobic Cobalt Chelatase, EC 4.99.1.3
   Co2+ + Sirohydrochlorin <-> Cobalt-precorrin 2 + 2 H+  (cytosol)
   Genes: kal:KALB_1452

6. adenosylcobyric acid synthase (glutamine-hydrolysing), EC 6.3.5.10
   Adenosyl cobyrinate diamide + 4 H2O + 4 ATP + 4 L-Glutamine <-> Adenosylcobyric acid + 4 ADP + 4 Phosphate + 4 L-Glutamate + 4 H+  (cytosol)
   Genes: fpra:CG447_11875

7. Glutamate--Trna Ligase, EC 6.1.1.17, 6.1.1.24
   tRNA-Glu + ATP + L-Glutamate <-> L-Glutamyl-tRNA-Glu + PPi + AMP + H+  (cytosol)
   Genes: bast:BAST_1520 or gvg:HMPREF0421_21307

8. Magnesium-protoporphyrin IX chelatase, EC 6.6.1.1
   Mg + Protoporphyrin + H2O + ATP <-> Mg-protoporphyrin IX + ADP + Phosphate + 3 H+  (cytosol)
   Genes: ssan:NX02_18490 or mka:MK0192

9. rxn11665
   Mg-Protoporphyrin IX 13-monomethyl ester + H2O + A <-> 13(1)-Hydroxy-Mg-protoporphyrin IX 13-monomethyl ester + AH2  (cytosol)
   Genes: cyj:Cyan7822_3999

10. rxn11666
   13(1)-Hydroxy-Mg-protoporphyrin IX 13-monomethyl ester + A <-> 13(1)-Oxo-Mg-protoporphyrin IX 13-monomethyl ester + AH2  (cytosol)
   Genes: cyj:Cyan7822_3999

11. rxn11667
   13(1)-Oxo-Mg-protoporphyrin IX 13-monomethyl ester + A <-> Divinylprotochlorophyllide + AH2  (cytosol)
   Genes: cyj:Cyan7822_3999

12. Coproporphyrinogen-Iii:S-Adenosyl-L-Methionine Oxidoreductase(Decarboxylating), EC 1.3.98.3, 1.3.99.22
   CoproporphyrinogenIII + 2 S-Adenosyl-L-methionine <-> ProtoporphyrinogenIX + 2 5'-Deoxyadenosine + 2 CO2 + 2 L-Methionine  (cytosol)
   Genes: dfo:Dform_00671

13. Fe(II):oxygen oxidoreductase, EC 1.16.3.1
   4 Fe2+ + O2 + 4 H+ <-> 4 fe3 + 2 H2O  (cytosol)